One subsystem of Model Exported from COBRA Toolbox (emilpaulitz/PCM), a genome-scale metabolic model of an organism or community that the file does not name: 7 reactions and 5 genes.

1. Pyr dehydrogenase, EC 1.2.4.1
   (R)-N6-lipoyl-L-lysyl-[protein] + 2-(alpha-Hydroxyethyl)thiamine diphosphate + 0.0225383 prot_G00088 => ThPP, Thiamine pyrophosphate + (R)-N6-(S8-acetyldihydrolipoyl)-L-lysine residue  (chloroplast)
   Genes: ATShahdara_1G10090

2. DHL acetyltransferase, EC 2.3.1.12
   (R)-N6-(S8-acetyldihydrolipoyl)-L-lysine residue + CoA + 2.03235 prot_G00290 => [FA0705] CoA 2:0 [Acetyl coenzyme A] + (R)-N6-dihydrolipoyl-L-lysyl-(protein)  (chloroplast)
   Genes: ATShahdara_1G40560

3. DHL acetyltransferase (reversible), EC 2.3.1.12
   [FA0705] CoA 2:0 [Acetyl coenzyme A] + (R)-N6-dihydrolipoyl-L-lysyl-(protein) + 2.03235 prot_G00290 => (R)-N6-(S8-acetyldihydrolipoyl)-L-lysine residue + CoA  (chloroplast)
   Genes: ATShahdara_1G40560

4. DHL acetyltransferase, EC 2.3.1.12
   (R)-N6-(S8-acetyldihydrolipoyl)-L-lysine residue + CoA + 2.1089 prot_G00925 => [FA0705] CoA 2:0 [Acetyl coenzyme A] + (R)-N6-dihydrolipoyl-L-lysyl-(protein)  (chloroplast)
   Genes: ATShahdara_3G34950

5. DHL acetyltransferase (reversible), EC 2.3.1.12
   [FA0705] CoA 2:0 [Acetyl coenzyme A] + (R)-N6-dihydrolipoyl-L-lysyl-(protein) + 2.1089 prot_G00925 => (R)-N6-(S8-acetyldihydrolipoyl)-L-lysine residue + CoA  (chloroplast)
   Genes: ATShahdara_3G34950

6. Pyr dehydrogenase, EC 1.2.4.1
   (R)-N6-lipoyl-L-lysyl-[protein] + 2-(alpha-Hydroxyethyl)thiamine diphosphate + 0.0210997 prot_G00075 => ThPP, Thiamine pyrophosphate + (R)-N6-(S8-acetyldihydrolipoyl)-L-lysine residue  (chloroplast)
   Genes: ATShahdara_1G36880

7. Pyr dehydrogenase, EC 1.2.4.1
   (R)-N6-lipoyl-L-lysyl-[protein] + 2-(alpha-Hydroxyethyl)thiamine diphosphate + 0.0209608 prot_G00633 => ThPP, Thiamine pyrophosphate + (R)-N6-(S8-acetyldihydrolipoyl)-L-lysine residue  (chloroplast)
   Genes: ATShahdara_2G32850

Genes: ATShahdara_1G40560, ATShahdara_3G34950, ATShahdara_1G10090, ATShahdara_1G36880, ATShahdara_2G32850

Subsystem: pyruvate decarboxylation